One subsystem of Latilactobacillus_curvatus_ELA214061__testmultiplegenomes.RAST.fbamodel (TheMEMOLab/SalmonMicrobialGenomeAtlas_SMGA), a genome-scale metabolic model of Latilactobacillus curvatus: 4 reactions and 5 genes.
The model file names no subsystems; reactions are grouped by the subsystem or pathway that their identifiers have in BiGG, VMH, KEGG or MetaCyc, so a group may be only a fragment of its pathway.

reaction | equation | compartment | EC | gene rule | PMID
D-Fructose 1-phosphate D-glyceraldehyde-3-phosphate-lyase | D-fructose-1-phosphate <-> Glycerone-phosphate + D-Glyceraldehyde | cytosol_0 | 4.1.2.13 | Latilactobacillus_curvatus_ELA214061__testmultiplegenomes.RAST.CDS.1423 | -
Protein-N(pai)-phosphohistidine:sugar N(pai)-phosphotransferase | L-Sorbose + Protein N-pros-phosphohistidine <-> L-Sorbose 1P + Protein histidine | cytosol_0 | 2.7.1.69 | Latilactobacillus_curvatus_ELA214061__testmultiplegenomes.RAST.CDS.1697 or Latilactobacillus_curvatus_ELA214061__testmultiplegenomes.RAST.CDS.211 | -
ATP:D-fructose-1-phosphate 6-phosphotransferase | ATP + D-fructose-1-phosphate -> ADP + H+ + D-fructose-1,6-bisphosphate | cytosol_0 | 2.7.1.56 | Latilactobacillus_curvatus_ELA214061__testmultiplegenomes.RAST.CDS.1780 | -
D-Mannose 6-phosphate 1,6-phosphomutase | D-mannose-6-phosphate <-> D-Mannose1-phosphate | cytosol_0 | 5.4.2.8 | Latilactobacillus_curvatus_ELA214061__testmultiplegenomes.RAST.CDS.987 | -

Subsystem: Fructose and mannose metabolism